phaeogem Ectocarpus sp6 SP: NADPH repair (eukaryotes)
Organism: Ectocarpus
4 reactions and 6 genes.

- NADPH + H2O => (R)-NADPHX in the cytosol. RXN-20456, no gene assigned.
- (R)-NADPHX => (S)-NADPHX in the cytosol. (6R)-6beta-hydroxy-1,4,5,6-tetrahydronicotinamide-adenine-dinucleotide-phosphate 6-epimerase, encoded by (Ecto_sp6_S_contig97_18730_1) or (Ecto_sp6_S_contig7_15995_1) or (Ecto_sp6_S_contig7_15994_1) or (Ecto_sp6_S_contig7_15995_1 and Ecto_sp6_S_contig7_15994_1) or (Ecto_sp6_S_contig41_11983_1 and Ecto_sp6_S_contig61_14929_1).
- ATP + (S)-NADPHX => NADPH + ADP + phosphate + H+ in the cytosol. (6S)-6beta-hydroxy-1,4,5,6-tetrahydronicotinamide-adenine-dinucleotide-phosphate hydro-lyase (ATP-hydrolysing; NADPH-forming), encoded by Ecto_sp6_S_contig33_9862_1.
- NADPH + H2O => (S)-NADPHX in the cytosol. RXN-20457, no gene assigned.